One subsystem of AGORA2 Streptococcus mutans 1SM1, a genome-scale metabolic model of Streptococcus mutans 1SM1, version 2.01: 7 reactions and 10 genes.

1. S-Alkyl-L-cysteine S-oxide alkyl-sulfenate-lyase
   S-Alkyl-L-cysteine S-oxide <-> 2-aminoacrylic acid + Alkyl sulfenate  (cytosol)
   Genes: SMU21_RS02895 or WP_032533324.1

2. thiol-containing-reductant:hydroperoxide oxidoreductase
   2 Aryl thiol + Hydroperoxide <-> Water + alcohol + Oxidized thiol-containing reductant (R-S-S-R)  (cytosol)
   Genes: WP_002271960.1

3. 2-mercaptoethanesulfonate,acetoacetate:NADP+ oxidoreductase
   Acetoacetate + Coenzyme M + Nicotinamide adenine dinucleotide phosphate <-> Carbon dioxide + Nicotinamide adenine dinucleotide phosphate - reduced + 2-(2-Oxopropylthio)ethanesulfonate  (cytosol)
   Genes: WP_002270633.1

4. S-Methyl-3-phospho-1-thio-D-glycerate phosphohydrolase
   Water + S-Methyl-3-phospho-1-thio-D-glycerate <-> proton + S-Methyl-1-thio-D-glycerate + hydrogenphosphate  (cytosol)
   Genes: SMU21_RS06465 or WP_002271681.1

5. Thioredoxin reductase (EC 1.8.1.9)
   proton + Nicotinamide adenine dinucleotide phosphate - reduced + Oxidized thioredoxin <-> Nicotinamide adenine dinucleotide phosphate + Reduced thioredoxin  (cytosol)
   Genes: SMU21_RS03820 or WP_002271926.1 or SMU21_RS05190

6. Thiosulfate thiol sulfurtransferase
   2 Reduced glutathione + thiosulfate(2-) <-> Oxidized glutathione + Hydrogen sulfide + Sulfite  (cytosol)
   Genes: SMU21_RS07685

7. Hydrogen sulfide oxidation
   Hydrogen sulfide + 2 O2 -> 2 proton + sulfate  (cytosol)

Subsystem: Sulfur metabolism